AGORA2 Clostridium perfringens B str ATCC 3626: Terpenoid backbone biosynthesis
Organism: Clostridium perfringens B str ATCC 3626
16 reactions and 16 genes.

1. 1-deoxy-D-xylulose 5-phosphate synthase, EC 4.1.3.37
   Glyceraldehyde 3-phosphate + H+ + Pyruvate -> CO2 + 1-deoxy-D-xylulose 5-phosphate  (cytosol)
   Genes: AC1_RS10960 or dxs [WP_003458746.1]

2. 1-deoxy-D-xylulose reductoisomerase, reversible, EC 1.1.1.267
   1-deoxy-D-xylulose 5-phosphate + H+ + NADPH <-> 2-C-methyl-D-erythritol 4-phosphate + NADP+  (cytosol)
   Genes: AC1_RS13745 or dxr [WP_003459741.1]

3. 2-C-methyl-D-erythritol 4-phosphate cytidylyltransferase, EC 2.7.7.60
   2-C-methyl-D-erythritol 4-phosphate + CTP + H+ -> 4-(cytidine 5-diphospho)-2-C-methyl-D-erythritol + Diphosphate  (cytosol)
   Genes: AC1_RS12935 or ispD [WP_003459324.1]

4. 4-(cytidine 5-diphospho)-2-C-methyl-D-erythritol kinase, EC 2.7.1.148
   4-(cytidine 5-diphospho)-2-C-methyl-D-erythritol + ATP -> 2-phospho-4-(cytidine 5-diphospho)-2-C-methyl-D-erythritol + ADP + H+  (cytosol)
   Genes: AC1_RS07505

5. 2-C-methyl-D-erythritol 2,4-cyclodiphosphate synthase, EC 4.6.1.12
   2-phospho-4-(cytidine 5-diphospho)-2-C-methyl-D-erythritol -> 2-C-methyl-D-erythritol 2,4-cyclodiphosphate + CMP  (cytosol)
   Genes: ispF [WP_003457926.1] or AC1_RS08765

6. 2C-methyl-D-erythritol 2,4 cyclodiphosphate dehydratase, EC 1.17.7.1
   2-C-methyl-D-erythritol 2,4-cyclodiphosphate + NADH -> 1-hydroxy-2-methyl-2-(E)-butenyl 4-diphosphate + H2O + NAD+  (cytosol)
   Genes: AC1_RS13755

7. 1-hydroxy-2-methyl-2-(E)-butenyl 4-diphosphate reductase (dmpp), EC 1.17.1.2
   1-hydroxy-2-methyl-2-(E)-butenyl 4-diphosphate + H+ + NADH -> Dimethylallyl diphosphate + H2O + NAD+  (cytosol)
   Genes: AC1_RS17020 or I6G60_RS09780 [WP_003460702.1]

8. 4-hydroxy-3-methylbut-2-enyl diphosphate reductase (NADP), reversible, EC 1.17.1.2
   1-hydroxy-2-methyl-2-(E)-butenyl 4-diphosphate + H+ + NADPH <-> Dimethylallyl diphosphate + H2O + NADP+  (cytosol)
   Genes: AC1_RS17020 or I6G60_RS09780 [WP_003460702.1]

9. dimethylallyl-diphosphate:leachianone-G 2-dimethylallyltransferase
   Dimethylallyl diphosphate + Leachianone G <-> Diphosphate + Sophoraflavanone G  (cytosol)
   Genes: AC1_RS15870

10. 1-hydroxy-2-methyl-2-(E)-butenyl 4-diphosphate reductase (ipdp), EC 1.17.1.2
   1-hydroxy-2-methyl-2-(E)-butenyl 4-diphosphate + H+ + NADH -> H2O + Isopentenyl diphosphate + NAD+  (cytosol)
   Genes: I6G60_RS09780 [WP_003460702.1] or AC1_RS17020

11. geranylgeranyltranstransferase, EC 2.5.1.81
   2-trans,6-trans,10-trans-geranylgeranyl diphosphate(3-) + Isopentenyl diphosphate -> all-trans-Pentaprenyl diphosphate + Diphosphate  (cytosol)
   Genes: AC1_RS01070 or AC1_RS07565

12. trans-pentaprenyltranstransferase, EC 2.5.1.90
   Isopentenyl diphosphate + all-trans-Pentaprenyl diphosphate -> all-trans-Hexaprenyl diphosphate + Diphosphate  (cytosol)
   Genes: AC1_RS07565 or AC1_RS01070

13. trans-hexaprenyltranstransferase, EC 2.5.1.30
   all-trans-Hexaprenyl diphosphate + Isopentenyl diphosphate -> all-trans-Heptaprenyl diphosphate + Diphosphate  (cytosol)
   Genes: unknown gene and (AC1_RS07565 or AC1_RS01070)

14. all-trans-Heptaprenyltransferase, EC 2.5.1.90
   all-trans-Heptaprenyl diphosphate + Isopentenyl diphosphate -> all-trans-Octaprenyl diphosphate + Diphosphate  (cytosol)

15. isopentenyl-diphosphateNAD(P)+ oxidoreductase, EC 1.17.1.2
   1-hydroxy-2-methyl-2-(E)-butenyl 4-diphosphate + H+ + NADPH -> H2O + Isopentenyl diphosphate + NADP+  (cytosol)
   Genes: AC1_RS17020 or I6G60_RS09780 [WP_003460702.1]

16. S-prenyl-L-cysteine:oxygen oxidoreductase
   H2O + O2 + Prenyl-L-cysteine -> L-cysteine + Hydrogen peroxide + Prenal  (cytosol)
   Genes: WP_003456786.1

Genes: AC1_RS07505, AC1_RS17020, I6G60_RS09780, AC1_RS13745, dxr, AC1_RS10960, dxs, AC1_RS01070, AC1_RS07565, AC1_RS15870, AC1_RS13755, ispF, AC1_RS08765, AC1_RS12935, ispD, WP_003456786.1